One subsystem of 1033740.3 (emmamglass/ProbioticsAndWomensHealth), a genome-scale metabolic model of Kurthia senegalensis: 10 reactions and 16 genes.
The model file names no subsystems; reactions are grouped by the subsystem or pathway that their identifiers have in BiGG, VMH, KEGG or MetaCyc, so a group may be only a fragment of its pathway.
Identifiers like sob:CSE16_10410 are KEGG genes, often of other species, which seem to stand in for this genome's matching genes.

1. 5-Amino-6-(5-Phosphoribitylamino)Uracil:Nadp+ 1'-Oxidoreductase, EC 1.1.1.193
   5-Amino-6--5-phosphoribitylaminouracil + NADP ⇌ NADPH + H+ + 5-Amino-6--5-phosphoribosylaminouracil  (cytosol)
   Genes: sob:CSE16_10410

2. 5-amino-6-(5-phosphoribitylamino)uracil phosphatase, EC 3.1.3.-, 3.1.3.104
   H2O + 5-Amino-6--5-phosphoribitylaminouracil → 4--1-D-Ribitylamino-5-aminouracil + Phosphate  (cytosol)
   Genes: tos:Theos_0136 or lpak:GDS87_03685 or psyo:PB01_05010 or pchi:PC41400_25605 or bhk:B4U37_06930 or lfu:HR49_20115 or jeo:JMA_31950

3. 5-amino-6-(D-ribitylamino)uracil butanedionetransferase, EC 2.5.1.78
   4--1-D-Ribitylamino-5-aminouracil + 3-4-dihydroxy-2-butanone4-phosphate → 2 H2O + Phosphate + H+ + 6-7-Dimethyl-8--1-D-ribityllumazine  (cytosol)
   Genes: sob:CSE16_11635

4. 6,7-Dimethyl-8-(1-D-ribityl)lumazine:6,7-dimethyl-8-(1-D-ribityl), EC 2.5.1.9
   2 6-7-Dimethyl-8--1-D-ribityllumazine + H+ → Riboflavin + 4--1-D-Ribitylamino-5-aminouracil  (cytosol)
   Genes: lys:LBYS11_07200

5. ATP:riboflavin 5'-phosphotransferase, EC 2.7.1.26
   Riboflavin + ATP ⇌ ADP + FMN  (cytosol)
   Genes: fsa:C5Q98_01020 or sbr:SY1_23010 or kur:ASO14_2101

6. ATP:FMN adenylyltransferase, EC 2.7.7.2
   ATP + FMN → FAD + PPi  (cytosol)
   Genes: fsa:C5Q98_01020 or sbr:SY1_23010 or kur:ASO14_2101

7. Fmn Hydrolase, EC 3.1.3.-, 3.1.3.102, 3.1.3.2
   H2O + FMN → Phosphate + H+ + Riboflavin  (cytosol)
   Genes: tos:Theos_0136

8. 3,4-Dihydroxy-2-butanone 4-phosphate synthase, EC 4.1.99.12
   D-Ribulose5-phosphate → 3-4-dihydroxy-2-butanone4-phosphate + Formate + H+  (cytosol)
   Genes: lsp:Bsph_2044

9. GTP 7,8-8,9-dihydrolase (diphosphate-forming), EC 3.5.4.25
   3 H2O + GTP → PPi + Formate + 3 H+ + 2,5-Diamino-6-(5'-phosphoribosylamino)-4-pyrimidineone  (cytosol)
   Genes: lsp:Bsph_2044 or lgy:T479_06550 or arn:CGK93_10245

10. 2,5-Diamino-6-hydroxy-4-(5-phosphoribosylamino)-pyrimidine 2-aminohydrolase, EC 3.5.4.26
   2,5-Diamino-6-(5'-phosphoribosylamino)-4-pyrimidineone + H2O + H+ → 5-Amino-6--5-phosphoribosylaminouracil + NH3  (cytosol)
   Genes: sob:CSE16_10410

Genes: fsa:C5Q98_01020, sbr:SY1_23010, kur:ASO14_2101, sob:CSE16_10410, tos:Theos_0136, lpak:GDS87_03685, psyo:PB01_05010, pchi:PC41400_25605, bhk:B4U37_06930, lfu:HR49_20115, jeo:JMA_31950, lys:LBYS11_07200, lsp:Bsph_2044, lgy:T479_06550, arn:CGK93_10245, sob:CSE16_11635

Subsystem: Riboflavin metabolism